Ethylbenzene degradation in Leptospira interrogans serogroup Icterohaemorrhagiae serovar Lai (strain IPAV)
Subsystem of Path2Models BMID000000142747, a genome-scale metabolic model of Leptospira interrogans serogroup Icterohaemorrhagiae serovar Lai (strain IPAV). It holds 1 reaction and 1 gene.
The model assigns no subsystems; reactions are grouped by the KEGG pathway of their KEGG reaction, so a group may be only a fragment of its pathway. Arrows are two-way because the pipeline did not curate directions.

1. R05440, EC 1.14.12.-
   H(+) + NADH(2-) + ethylbenzene + dioxygen <-> cis-1,2-dihydro-3-ethylcatechol + NAD(+)  (intracellular)
   Genes: LIF_A2866
   KEGG R05440